Others in Enterococcus faecium LCT EF90
Subsystem of AGORA2 Enterococcus faecium LCT EF90, a genome-scale metabolic model of Enterococcus faecium LCT EF90, version 2.01. It holds 4 reactions and 11 genes.

1. Malonate decarboxylase (MALDC), EC 4.1.1.89
   Malonate + proton → Acetate + Carbon dioxide  (cytosol)
   Genes: W75_RS0103910 and W75_RS0103895 and W75_RS0103900 and unknown gene and W75_RS0103905 and unknown genes

2. Trimetaphosphate hydrolase (TMPH)
   Water + Trimetaphosphate ⇌ proton + triphosphate(5-)  (cytosol)
   Genes: WP_002293097.1

3. triphosphoribosyl-dephospho-CoA synthase (TPRDPCOAS)
   ATP + Dephospho-CoA + proton ⇌ Adenine + 2-(5-triphosphoribosyl)-3-dephospho-CoA  (cytosol)
   Genes: WP_002294574.1 or WP_002291784.1 or WP_002291540.1 or W75_RS0109415 or W75_RS0107640

4. Peptide-methionine thioredoxin-disulfide S-oxidoreductase (TRDOXOX)
   Water + Peptide-L-methionine + Oxidized thioredoxin ⇌ Peptide-L-methionine (R)-S-oxide + Reduced thioredoxin  (cytosol)
   Genes: W75_RS0104910

Genes: W75_RS0103910, W75_RS0103895, W75_RS0103900, W75_RS0103905, WP_002293097.1, WP_002294574.1, WP_002291784.1, WP_002291540.1, W75_RS0109415, W75_RS0107640, W75_RS0104910